A KEGG organism pathway
Organism: Bacillus anthracis Ames (Prokaryotes > Bacteria > Bacilli > Bacillus) (part 1 of 2)
Derived from the reference map by orthology, which does not show that the pathway is active here.

Reaction sequence 1:
1. beta-D-Glucose 6-phosphate <=> D-Glucono-1,5-lactone 6-phosphate. beta-D-Glucose 6-phosphate + NADP+ <=> D-Glucono-1,5-lactone 6-phosphate + NADPH + H+ (R02736, EC 1.1.1.363, 1.1.1.49). Catalysed by glucose-6-phosphate 1-dehydrogenase: zwf (BA_3433). Alternatively: beta-D-Glucose 6-phosphate + NAD+ <=> D-Glucono-1,5-lactone 6-phosphate + NADH + H+ (R10907, EC 1.1.1.363). Catalysed by glucose-6-phosphate 1-dehydrogenase: zwf.
2. D-Glucono-1,5-lactone 6-phosphate <=> 6-Phospho-D-gluconate. D-Glucono-1,5-lactone 6-phosphate + H2O <=> 6-Phospho-D-gluconate (R02035, EC 3.1.1.31). Catalysed by 6-phosphogluconolactonase: BA_3427.
3. 6-Phospho-D-gluconate <=> D-Ribulose 5-phosphate. 6-Phospho-D-gluconate + NADP+ <=> D-Ribulose 5-phosphate + CO2 + NADPH + H+ (R01528, EC 1.1.1.44). Catalysed by 6-phosphogluconate dehydrogenase: yqjI (BA_0164), gnd (BA_3431). Alternatively: 6-Phospho-D-gluconate + NAD+ <=> D-Ribulose 5-phosphate + CO2 + NADH + H+ (R10221, EC 1.1.1.343). Catalysed by 6-phosphogluconate dehydrogenase: yqjI, gnd.
4. D-Ribulose 5-phosphate <=> D-Xylulose 5-phosphate (R01529, EC 5.1.3.1). Catalysed by ribulose-phosphate 3-epimerase: rpe (BA_3998).
5. From the product of step 3: D-Ribulose 5-phosphate <=> D-Ribose 5-phosphate. D-Ribose 5-phosphate <=> D-Ribulose 5-phosphate (R01056, EC 5.3.1.6). Catalysed by ribose 5-phosphate isomerase A: rpiA (BA_2791); ribose 5-phosphate isomerase B: BA_5560.
6. D-Ribose 5-phosphate + D-Xylulose 5-phosphate <=> Sedoheptulose 7-phosphate + D-Glyceraldehyde 3-phosphate. Sedoheptulose 7-phosphate + D-Glyceraldehyde 3-phosphate <=> D-Ribose 5-phosphate + D-Xylulose 5-phosphate (R01641, EC 2.2.1.1). Catalysed by transketolase: tkt1 (BA_3432), tkt2 (BA_3744).
7. Sedoheptulose 7-phosphate + D-Glyceraldehyde 3-phosphate <=> D-Erythrose 4-phosphate + D-Fructose 6-phosphate (R08575, EC 2.2.1.2). Catalysed by transaldolase: BA_0670, BA_3430.
8. D-Erythrose 4-phosphate + D-Xylulose 5-phosphate <=> D-Fructose 6-phosphate + D-Glyceraldehyde 3-phosphate. D-Fructose 6-phosphate + D-Glyceraldehyde 3-phosphate <=> D-Erythrose 4-phosphate + D-Xylulose 5-phosphate (R01067, EC 2.2.1.1). Catalysed by transketolase: tkt1, tkt2.
9. D-Fructose 6-phosphate <=> alpha-D-Glucose 6-phosphate. alpha-D-Glucose 6-phosphate <=> D-Fructose 6-phosphate (R13199, EC 5.3.1.9). Catalysed by glucose-6-phosphate isomerase: pgi (BA_5130).
10. alpha-D-Glucose 6-phosphate <=> beta-D-Glucose 6-phosphate (R02739, EC 5.3.1.9). Catalysed by glucose-6-phosphate isomerase: pgi.

Reaction sequence 2 (genes listed for only part of it):
1. Oxaloacetate + Propanoyl-CoA <=> 2-Methylcitrate. 2-Methylcitrate + CoA <=> Propanoyl-CoA + Oxaloacetate + H2O (R00931, EC 2.3.3.5). Catalysed by 2-methylcitrate synthase: citZ (BA_4839).
2. 2-Methylcitrate <=> 2-Methyl-trans-aconitate. Reaction R11263. No gene is listed for this step.
3. 2-Methyl-trans-aconitate <=> (Z)-But-2-ene-1,2,3-tricarboxylate. Reaction R11264. No gene is listed for this step.
  Alternative to steps 2-3: 2-Methylcitrate <=> (Z)-But-2-ene-1,2,3-tricarboxylate. 2-Methylcitrate <=> (Z)-But-2-ene-1,2,3-tricarboxylate + H2O (R04424, EC 4.2.1.79). Catalysed by 2-methylcitrate dehydratase: mmgE (BA_2349).
4. (Z)-But-2-ene-1,2,3-tricarboxylate <=> (2S,3R)-3-Hydroxybutane-1,2,3-tricarboxylate. (2S,3R)-3-Hydroxybutane-1,2,3-tricarboxylate <=> (Z)-But-2-ene-1,2,3-tricarboxylate + H2O (R04425, EC 4.2.1.99). Catalysed by aconitate hydratase A / 2-methylisocitrate dehydratase: acnA (BA_3677).
5. (2S,3R)-3-Hydroxybutane-1,2,3-tricarboxylate <=> Succinate. (2S,3R)-3-Hydroxybutane-1,2,3-tricarboxylate <=> Pyruvate + Succinate (R00409, EC 4.1.3.30). Catalysed by isocitrate/methylisocitrate lyase: aceA (BA_1132); methylisocitrate lyase: prpB (BA_2350).
6. Succinate <=> Fumarate. Quinone + Succinate <=> Hydroquinone + Fumarate (R02164, EC 1.3.5.1). Catalysed by succinate dehydrogenase flavoprotein subunit: sdhA (BA_4754); succinate dehydrogenase iron-sulfur subunit: sdhB (BA_4753); succinate dehydrogenase cytochrome b subunit: sdhC (BA_4755).
7. Fumarate <=> (S)-Malate. (S)-Malate <=> Fumarate + H2O (R01082, EC 4.2.1.2). Catalysed by fumarate hydratase, class I: fumA (BA_0423); fumarate hydratase, class II: fumC (BA_1767).
8. (S)-Malate <=> Oxaloacetate. (S)-Malate + NAD+ <=> Oxaloacetate + NADH + H+ (R00342, EC 1.1.1.37). Catalysed by malate dehydrogenase: mdh (BA_4837). Alternatively: (S)-Malate + Quinone <=> Oxaloacetate + Hydroquinone (R00361, EC 1.1.5.4). Catalysed by malate dehydrogenase (quinone): mqo (BA_2974).

Reaction sequence 3:
1. Acetyl-CoA <=> Acetyl phosphate. Acetyl-CoA + Orthophosphate <=> CoA + Acetyl phosphate (R00230, EC 2.3.1.8). Catalysed by phosphate acetyltransferase: pta (BA_5636).
2. Acetyl phosphate <=> Acetate. ATP + Acetate <=> ADP + Acetyl phosphate (R00315, EC 2.7.2.1). Catalysed by acetate kinase: ackA (BA_4888).

Reaction sequence 4 (genes listed for only part of it):
1. CO2 + D-Ribulose 1,5-bisphosphate <=> 3-Phospho-D-glycerate. Reaction R00024. No gene is listed for this step.
2. 3-Phospho-D-glycerate <=> 3-Phospho-D-glyceroyl phosphate. ATP + 3-Phospho-D-glycerate <=> ADP + 3-Phospho-D-glyceroyl phosphate (R01512, EC 2.7.2.3). Catalysed by phosphoglycerate kinase: pgk (BA_5367).
3. 3-Phospho-D-glyceroyl phosphate <=> D-Glyceraldehyde 3-phosphate. D-Glyceraldehyde 3-phosphate + Orthophosphate + NAD+ <=> 3-Phospho-D-glyceroyl phosphate + NADH + H+ (R01061, EC 1.2.1.12, 1.2.1.59). Catalysed by glyceraldehyde 3-phosphate dehydrogenase (phosphorylating): gap2 (BA_5369); glyceraldehyde-3-phosphate dehydrogenase (NAD(P)+) (phosphorylating): gap1 (BA_4827). Alternatively: D-Glyceraldehyde 3-phosphate + Orthophosphate + NADP+ <=> 3-Phospho-D-glyceroyl phosphate + NADPH + H+ (R01063, EC 1.2.1.59). Catalysed by glyceraldehyde-3-phosphate dehydrogenase (NAD(P)+) (phosphorylating): gap1.
4. D-Glyceraldehyde 3-phosphate <=> Glycerone phosphate (R01015, EC 5.3.1.1). Catalysed by triosephosphate isomerase (TIM): tpi (BA_5366).
5. D-Glyceraldehyde 3-phosphate + Glycerone phosphate <=> D-Fructose 1,6-bisphosphate. D-Fructose 1,6-bisphosphate <=> Glycerone phosphate + D-Glyceraldehyde 3-phosphate (R01068, EC 4.1.2.13). Catalysed by fructose-bisphosphate aldolase, class II: fba1 (BA_2516), fba2 (BA_5580).
6. D-Fructose 1,6-bisphosphate <=> D-Fructose 6-phosphate. D-Fructose 1,6-bisphosphate + H2O <=> D-Fructose 6-phosphate + Orthophosphate (R00762, EC 3.1.3.11). Catalysed by fructose-1,6-bisphosphatase II: fbp1 (BA_5195), fbp2 (BA_5576).
7. D-Fructose 6-phosphate + D-Glyceraldehyde 3-phosphate <=> D-Erythrose 4-phosphate + D-Xylulose 5-phosphate. Reaction R01067 (tkt1, tkt2), as in step 8 of reaction sequence 1.
8. D-Erythrose 4-phosphate + Glycerone phosphate <=> Sedoheptulose 1,7-bisphosphate. Sedoheptulose 1,7-bisphosphate <=> Glycerone phosphate + D-Erythrose 4-phosphate (R01829, EC 4.1.2.13). Catalysed by fructose-bisphosphate aldolase, class II: fba1, fba2.
9. From the product of step 7: D-Erythrose 4-phosphate + D-Fructose 6-phosphate <=> Sedoheptulose 7-phosphate + D-Glyceraldehyde 3-phosphate. Reaction R08575 (BA_0670, BA_3430), as in step 7 of reaction sequence 1.
10. From the product of step 8: Sedoheptulose 1,7-bisphosphate <=> Sedoheptulose 7-phosphate. Reaction R01845. No gene is listed for this step.
11. Sedoheptulose 7-phosphate + D-Glyceraldehyde 3-phosphate <=> D-Ribose 5-phosphate + D-Xylulose 5-phosphate. Reaction R01641 (tkt1, tkt2), as in step 6 of reaction sequence 1.
12. D-Ribose 5-phosphate <=> D-Ribulose 5-phosphate. Reaction R01056 (rpiA, BA_5560), as in step 5 of reaction sequence 1.
13. From the product of step 11: D-Xylulose 5-phosphate <=> D-Ribulose 5-phosphate. Reaction R01529 (rpe), as in step 4 of reaction sequence 1.
14. D-Ribulose 5-phosphate <=> D-Ribulose 1,5-bisphosphate. Reaction R01523. No gene is listed for this step.

Reaction sequence 5 (genes listed for only part of it):
1. Acetyl-CoA <=> Pyruvate. 2 Reduced ferredoxin + Acetyl-CoA + CO2 + 2 H+ <=> 2 Oxidized ferredoxin + Pyruvate + CoA (R01196, EC 1.2.7.11). Catalysed by 2-oxoglutarate/2-oxoacid ferredoxin oxidoreductase subunit alpha: BA_3910; 2-oxoglutarate/2-oxoacid ferredoxin oxidoreductase subunit beta: BA_3909.
2. Pyruvate <=> Phosphoenolpyruvate. Reaction R00199 or R00206. No gene is listed for this step.
3. Phosphoenolpyruvate <=> Oxaloacetate. Reaction R00345. No gene is listed for this step.
  Alternative to steps 2-3: Pyruvate <=> Oxaloacetate. ATP + Pyruvate + HCO3- <=> ADP + Orthophosphate + Oxaloacetate (R00344, EC 6.4.1.1). Catalysed by pyruvate carboxylase: pyc (BA_4157).
4. Oxaloacetate <=> (S)-Malate. Reaction R00342 (mdh), as in step 8 of reaction sequence 2.
5. (S)-Malate <=> Fumarate. Reaction R01082 (fumA, fumC), as in step 7 of reaction sequence 2.
6. Fumarate <=> Succinate. Reaction R02164 (sdhA, sdhB, sdhC), as in step 6 of reaction sequence 2.
7. Succinate <=> Succinyl-CoA. ATP + Succinate + CoA <=> ADP + Orthophosphate + Succinyl-CoA (R00405, EC 6.2.1.5). Catalysed by succinyl-CoA synthetase alpha subunit: sucD (BA_3973); succinyl-CoA synthetase beta subunit: sucC (BA_3974).
8. Succinyl-CoA <=> 2-Oxoglutarate. 2 Reduced ferredoxin + Succinyl-CoA + CO2 + 2 H+ <=> 2 Oxidized ferredoxin + 2-Oxoglutarate + CoA (R01197, EC 1.2.7.11, 1.2.7.3). Catalysed by 2-oxoglutarate/2-oxoacid ferredoxin oxidoreductase subunit alpha: BA_3910; 2-oxoglutarate/2-oxoacid ferredoxin oxidoreductase subunit beta: BA_3909.
9. 2-Oxoglutarate <=> Isocitrate. Isocitrate + NADP+ <=> 2-Oxoglutarate + CO2 + NADPH + H+ (R00267, EC 1.1.1.42). Catalysed by isocitrate dehydrogenase: icd (BA_4838).
10. Isocitrate <=> cis-Aconitate. Isocitrate <=> cis-Aconitate + H2O (R01900, EC 4.2.1.3). Catalysed by aconitate hydratase A / 2-methylisocitrate dehydratase: acnA.
11. cis-Aconitate <=> Citrate. Citrate <=> cis-Aconitate + H2O (R01325, EC 4.2.1.3). Catalysed by aconitate hydratase A / 2-methylisocitrate dehydratase: acnA.
12. Citrate <=> (3S)-Citryl-CoA. Reaction R01322. No gene is listed for this step.
13. (3S)-Citryl-CoA <=> Oxaloacetate + Acetyl-CoA. Reaction R00354. No gene is listed for this step.

Reaction sequence 6:
1. Sulfate <=> Adenylyl sulfate. ATP + Sulfate <=> Diphosphate + Adenylyl sulfate (R00529, EC 2.7.7.4). Catalysed by sulfate adenylyltransferase: sat (BA_1441).
2. Adenylyl sulfate <=> 3'-Phosphoadenylyl sulfate. ATP + Adenylyl sulfate <=> ADP + 3'-Phosphoadenylyl sulfate (R00509, EC 2.7.1.25). Catalysed by adenylylsulfate kinase: cysC (BA_1442).
3. 3'-Phosphoadenylyl sulfate <=> Sulfite. Thioredoxin + 3'-Phosphoadenylyl sulfate <=> Thioredoxin disulfide + Sulfite + Adenosine 3',5'-bisphosphate (R02021, EC 1.8.4.8). Catalysed by phosphoadenosine phosphosulfate reductase: cysH (BA_1440).
4. Sulfite <=> Hydrogen sulfide. Hydrogen sulfide + 3 NADP+ + 3 H2O <=> Sulfite + 3 NADPH + 3 H+ (R00858, EC 1.8.1.2). Catalysed by sulfite reductase (NADPH) flavoprotein alpha-component: BA_5006.

Reaction sequence 7:
1. Nitrate <=> Nitrite. Nitrite + Acceptor + H2O <=> Nitrate + Reduced acceptor (R00798, EC 1.7.99.-). Catalysed by nitrate reductase / nitrite oxidoreductase, alpha subunit: narG (BA_2125); nitrate reductase / nitrite oxidoreductase, beta subunit: narH (BA_2126); nitrate reductase gamma subunit: narI (BA_2128).
2. Nitrite <=> Ammonia. Ammonia + 2 H2O + 6 Oxidized ferredoxin <=> Nitrite + 6 Reduced ferredoxin + 6 H+ (R00790, EC 1.7.7.1). Catalysed by ferredoxin-nitrite reductase: BA_1443. Alternatively: Ammonia + 3 NAD+ + 2 H2O <=> Nitrite + 3 NADH + 3 H+ (R00787, EC 1.7.1.4). Catalysed by nitrite reductase [NAD(P)H] small subunit: nirD (BA_2145); nitrite reductase [NAD(P)H] large subunit: nirB (BA_2146). Alternatively: Ammonia + 3 NADP+ + 2 H2O <=> Nitrite + 3 NADPH + 3 H+ (R00789, EC 1.7.1.4). Catalysed by nitrite reductase [NAD(P)H] small subunit: nirD; nitrite reductase [NAD(P)H] large subunit: nirB.

Reaction sequence 8 (genes listed for only part of it):
1. L-Aspartate <=> 4-Phospho-L-aspartate. ATP + L-Aspartate <=> ADP + 4-Phospho-L-aspartate (R00480, EC 2.7.2.4). Catalysed by aspartate kinase: dapG1 (BA_1811), dapG2 (BA_3936).
2. 4-Phospho-L-aspartate <=> L-Aspartate 4-semialdehyde. L-Aspartate 4-semialdehyde + Orthophosphate + NADP+ <=> 4-Phospho-L-aspartate + NADPH + H+ (R02291, EC 1.2.1.11). Catalysed by aspartate-semialdehyde dehydrogenase: asd1 (BA_2436), asd2 (BA_3937).
3. L-Aspartate 4-semialdehyde <=> L-2,4-Diaminobutanoate. L-Glutamate + L-Aspartate 4-semialdehyde <=> 2-Oxoglutarate + L-2,4-Diaminobutanoate (R06977, EC 2.6.1.76). Catalysed by diaminobutyrate-2-oxoglutarate transaminase: BA_3312.
4. L-2,4-Diaminobutanoate <=> N(gamma)-Acetyldiaminobutyrate. Reaction R06978. No gene is listed for this step.
5. N(gamma)-Acetyldiaminobutyrate <=> Ectoine. Reaction R06979. No gene is listed for this step.

Further reactions:
  Acetyl-CoA <=> Malonyl-CoA. ATP + Acetyl-CoA + HCO3- <=> ADP + Orthophosphate + Malonyl-CoA (R00742, EC 6.4.1.2). Catalysed by acetyl-CoA carboxylase, biotin carboxylase subunit: BA_2548, accC (BA_4408); acetyl-CoA carboxylase carboxyl transferase subunit alpha: accA (BA_4845); acetyl-CoA carboxylase carboxyl transferase subunit beta: accD (BA_4846); acetyl-CoA carboxylase biotin carboxyl carrier protein: BA_2549, accB (BA_4409).
  Propenoyl-CoA <=> Propanoyl-CoA. Propanoyl-CoA + NADP+ <=> Propenoyl-CoA + NADPH + H+ (R00919, EC 1.3.1.-). Catalysed by acrylyl-CoA reductase (NADPH): BA_0784.
  (S)-Methylmalonyl-CoA <=> (R)-Methylmalonyl-CoA. (R)-Methylmalonyl-CoA <=> (S)-Methylmalonyl-CoA (R02765, EC 5.1.99.1). Catalysed by methylmalonyl-CoA/ethylmalonyl-CoA epimerase: BA_1910.
  Crotonoyl-CoA <=> (S)-3-Hydroxybutanoyl-CoA. (S)-3-Hydroxybutanoyl-CoA <=> Crotonoyl-CoA + H2O (R03026, EC 4.2.1.17). Catalysed by enoyl-CoA hydratase: BA_4761.
  (S)-3-Hydroxybutanoyl-CoA <=> Acetoacetyl-CoA. (S)-3-Hydroxybutanoyl-CoA + NAD+ <=> Acetoacetyl-CoA + NADH + H+ (R01975, EC 1.1.1.35). Catalysed by 3-hydroxyacyl-CoA dehydrogenase: BA_5249.
  Acetoacetyl-CoA <=> Acetyl-CoA. 2 Acetyl-CoA <=> CoA + Acetoacetyl-CoA (R00238, EC 2.3.1.16, 2.3.1.9). Catalysed by acetyl-CoA C-acetyltransferase: BA_3687, BA_4240, BA_5589; acetyl-CoA acyltransferase: BA_5248.
  Catechol <=> 2-Hydroxymuconate semialdehyde. Catechol + Oxygen <=> 2-Hydroxymuconate semialdehyde (R00816, EC 1.13.11.2). Catalysed by catechol 2,3-dioxygenase: BA_3587.
  2-Hydroxymuconate <=> gamma-Oxalocrotonate (R03966, EC 5.3.2.6). Catalysed by 4-oxalocrotonate tautomerase: BA_5626.
  Acetaldehyde <=> Acetyl-CoA. Acetaldehyde + CoA + NAD+ <=> Acetyl-CoA + NADH + H+ (R00228, EC 1.2.1.10). Catalysed by acetaldehyde dehydrogenase / alcohol dehydrogenase: BA_4599.
  4-Methylcatechol <=> 2-Hydroxy-5-methyl-cis,cis-muconic semialdehyde. 4-Methylcatechol + Oxygen <=> 2-Hydroxy-5-methyl-cis,cis-muconic semialdehyde (R05295, EC 1.13.11.2). Catalysed by catechol 2,3-dioxygenase: BA_3587.
  2-Hydroxy-5-methyl-cis,cis-muconate <=> 2-Oxo-5-methyl-cis-muconate (R05389, EC 5.3.2.6). Catalysed by 4-oxalocrotonate tautomerase: BA_5626.
  Acetoacetyl-CoA <=> (R)-3-Hydroxybutanoyl-CoA. (R)-3-Hydroxybutanoyl-CoA + NADP+ <=> Acetoacetyl-CoA + NADPH + H+ (R01977, EC 1.1.1.36). Catalysed by acetoacetyl-CoA reductase: phbB (BA_1330).
  (R)-3-Hydroxybutanoyl-CoA <=> Crotonoyl-CoA. (R)-3-Hydroxybutanoyl-CoA <=> Crotonoyl-CoA + H2O (R03027, EC 4.2.1.55). Catalysed by 3-hydroxybutyryl-CoA dehydratase: BA_1326, BA_1929.
  (2S)-Ethylmalonyl-CoA <=> (2R)-Ethylmalonyl-CoA (R09979, EC 5.1.99.1). Catalysed by methylmalonyl-CoA/ethylmalonyl-CoA epimerase: BA_1910.
  Oxaloacetate + Acetyl-CoA <=> Citrate. Citrate + CoA <=> Acetyl-CoA + H2O + Oxaloacetate (R00351, EC 2.3.3.1, 2.3.3.5). Catalysed by citrate synthase: mmgD (BA_2348); 2-methylcitrate synthase: citZ.
  Isocitrate <=> Oxalosuccinate. Isocitrate + NADP+ <=> Oxalosuccinate + NADPH + H+ (R01899, EC 1.1.1.42). Catalysed by isocitrate dehydrogenase: icd.
  Oxalosuccinate <=> 2-Oxoglutarate. Oxalosuccinate <=> 2-Oxoglutarate + CO2 (R00268, EC 1.1.1.42). Catalysed by isocitrate dehydrogenase: icd.
  2-Oxoglutarate <=> L-Glutamate. L-Glutamate + NADP+ + H2O <=> 2-Oxoglutarate + Ammonia + NADPH + H+ (R00248, EC 1.4.1.13). Catalysed by glutamate synthase (NADPH) large chain: BA_0530.
  5-Aminopentanoate <=> 5-Oxopentanoate. 5-Aminopentanoate + 2-Oxoglutarate <=> 5-Oxopentanoate + L-Glutamate (R02274, EC 2.6.1.48). Catalysed by 4-aminobutyrate aminotransferase / (S)-3-amino-2-methylpropionate transaminase / 5-aminovalerate transaminase: gabT (BA_0325).
  5-Oxopentanoate <=> Glutarate. 5-Oxopentanoate + NAD+ + H2O <=> Glutarate + NADH + H+ (R02401, EC 1.2.1.20). Catalysed by succinate-semialdehyde dehydrogenase / glutarate-semialdehyde dehydrogenase: gabD (BA_0327).
  L-Lysine <=> D-Lysine (R00460, EC 5.1.1.10). Catalysed by amino-acid racemase: BA_2223, BA_5005.
  Glycine <=> L-Serine. 5,10-Methylenetetrahydrofolate + Glycine + H2O <=> Tetrahydrofolate + L-Serine (R00945, EC 2.1.2.1). Catalysed by glycine hydroxymethyltransferase: glyA (BA_5558).
  Hydroxypyruvate <=> D-Glycerate. D-Glycerate + NAD+ <=> Hydroxypyruvate + NADH + H+ (R01388, EC 1.1.1.81). Catalysed by glyoxylate/hydroxypyruvate/2-ketogluconate reductase: BA_5135.
  D-Glycerate <=> 2-Phospho-D-glycerate. D-Glycerate + ATP <=> 2-Phospho-D-glycerate + ADP (R08572, EC 2.7.1.165). Catalysed by glycerate 2-kinase: BA_2210.
  2-Phospho-D-glycerate <=> Phosphoenolpyruvate. 2-Phospho-D-glycerate <=> Phosphoenolpyruvate + H2O (R00658, EC 4.2.1.11). Catalysed by enolase 1/2/3: eno (BA_5364).
  (3S)-3-Hydroxyadipyl-CoA <=> 3-Oxoadipyl-CoA. (3S)-3-Hydroxyadipyl-CoA + NAD+ <=> 3-Oxoadipyl-CoA + NADH + H+ (R06941, EC 1.1.1.157). Catalysed by 3-hydroxybutyryl-CoA dehydrogenase: BA_5588.
  3-Oxoadipyl-CoA <=> Succinyl-CoA. Succinyl-CoA + Acetyl-CoA <=> CoA + 3-Oxoadipyl-CoA (R00829, EC 2.3.1.16). Catalysed by acetyl-CoA acyltransferase: BA_5248.
  Acetate <=> Acetyl-CoA. ATP + Acetate + CoA <=> AMP + Diphosphate + Acetyl-CoA (R00235, EC 6.2.1.1). Catalysed by acetyl-CoA synthetase: BA_2553, BA_4896, acsA (BA_4915).
  Formate + Tetrahydrofolate <=> 10-Formyltetrahydrofolate. Tetrahydrofolate + Formate + ATP <=> ADP + Orthophosphate + 10-Formyltetrahydrofolate (R00943, EC 6.3.4.3). Catalysed by formate--tetrahydrofolate ligase: fhs (BA_2107).
  10-Formyltetrahydrofolate <=> 5,10-Methenyltetrahydrofolate. 5,10-Methenyltetrahydrofolate + H2O <=> 10-Formyltetrahydrofolate + H+ (R01655, EC 3.5.4.9). Catalysed by methylenetetrahydrofolate dehydrogenase (NADP+) / methenyltetrahydrofolate cyclohydrolase: folD (BA_4405).
  5,10-Methenyltetrahydrofolate <=> 5,10-Methylenetetrahydrofolate. 5,10-Methylenetetrahydrofolate + NADP+ <=> 5,10-Methenyltetrahydrofolate + NADPH (R01220, EC 1.5.1.5). Catalysed by methylenetetrahydrofolate dehydrogenase (NADP+) / methenyltetrahydrofolate cyclohydrolase: folD.
  5,10-Methylenetetrahydrofolate <=> 5-Methyltetrahydrofolate. 5-Methyltetrahydrofolate + NAD+ <=> 5,10-Methylenetetrahydrofolate + NADH + H+ (R07168, EC 1.5.1.54). Catalysed by methionine synthase / methylenetetrahydrofolate reductase (NADH): BA_4479.
  (2R)-3-Sulfolactate <=> 3-Sulfopyruvate. (2R)-3-Sulfolactate + NAD+ <=> 3-Sulfopyruvate + NADH + H+ (R07136, EC 1.1.1.37). Catalysed by malate dehydrogenase: mdh.
  2-Dehydro-3-deoxy-D-gluconate <=> 2-Dehydro-3-deoxy-6-phospho-D-gluconate. ATP + 2-Dehydro-3-deoxy-D-gluconate <=> ADP + 2-Dehydro-3-deoxy-6-phospho-D-gluconate (R01541, EC 2.7.1.45). Catalysed by 2-dehydro-3-deoxygluconokinase: BA_5097.
  3-Oxopropanoate <=> Acetyl-CoA. 3-Oxopropanoate + CoA + NAD+ <=> Acetyl-CoA + CO2 + NADH + H+ (R00705, EC 1.2.1.18, 1.2.1.27). Catalysed by malonate-semialdehyde dehydrogenase (acetylating) / methylmalonate-semialdehyde dehydrogenase: mmsA1 (BA_2354), mmsA2 (BA_2513).
  3-Oxopropanoate <=> Acetyl-CoA. 3-Oxopropanoate + CoA + NADP+ <=> Acetyl-CoA + CO2 + NADPH + H+ (R00706, EC 1.2.1.18). Catalysed by malonate-semialdehyde dehydrogenase (acetylating) / methylmalonate-semialdehyde dehydrogenase: mmsA1, mmsA2.
  D-Fructose 6-phosphate <=> D-Fructose 1,6-bisphosphate. ATP + D-Fructose 6-phosphate <=> ADP + D-Fructose 1,6-bisphosphate (R00756, EC 2.7.1.11). Catalysed by 6-phosphofructokinase 1: pfkA (BA_4844).
  Oxaloacetate <=> Phosphoenolpyruvate. ATP + Oxaloacetate <=> ADP + Phosphoenolpyruvate + CO2 (R00341, EC 4.1.1.49). Catalysed by phosphoenolpyruvate carboxykinase (ATP): pckA (BA_5019).
  Nitrate <=> Nitrite. Nitrate + Hydroquinone <=> Nitrite + Quinone + H2O (R09497, EC 1.7.5.1). Catalysed by nitrate reductase / nitrite oxidoreductase, alpha subunit: narG; nitrate reductase / nitrite oxidoreductase, beta subunit: narH; nitrate reductase gamma subunit: narI.
  Thiosulfate <=> Tetrathionate. 2 Thiosulfate + Decylubiquinone <=> Tetrathionate + Decylubiquinol (R07177, EC 1.8.5.2). Catalysed by thiosulfate dehydrogenase (quinone) large subunit: BA_0167, BA_4578.
  Acetaldehyde <=> Acetate. Acetaldehyde + NAD+ + H2O <=> Acetate + NADH + H+ (R00710, EC 1.2.1.3). Catalysed by aldehyde dehydrogenase (NAD+): BA_1296, BA_2831, dhaS (BA_3609).
  Glycolate <=> Glyoxylate. Glycolate + NADP+ <=> Glyoxylate + NADPH + H+ (R00465, EC 1.1.1.79). Catalysed by glyoxylate/hydroxypyruvate/2-ketogluconate reductase: BA_5135.
  Glycolate <=> Glyoxylate. Glycolate + Oxygen <=> Glyoxylate + Hydrogen peroxide (R00475, EC 1.1.3.15). Catalysed by glycolate dehydrogenase FAD-linked subunit: glcD (BA_1309); glycolate dehydrogenase iron-sulfur subunit: BA_1308.
  Glycolate <=> Glyoxylate. Glycolate + Acceptor <=> Glyoxylate + Reduced acceptor (R00476, EC 1.1.99.14). Catalysed by glycolate dehydrogenase FAD-linked subunit: glcD; glycolate dehydrogenase iron-sulfur subunit: BA_1308.
  Succinate <=> Succinyl-CoA. Succinyl-CoA + Acetate <=> Acetyl-CoA + Succinate (R10343, EC 2.8.3.18). Catalysed by succinyl-CoA:acetate CoA-transferase: BA_1862.
  (S)-Malate <=> Glyoxylate. (S)-Malate + CoA <=> Acetyl-CoA + H2O + Glyoxylate (R00472, EC 2.3.3.9). Catalysed by malate synthase: aceB (BA_1131).
  Pyruvate <=> Phosphoenolpyruvate. ATP + Pyruvate <=> ADP + Phosphoenolpyruvate (R00200, EC 2.7.1.40). Catalysed by pyruvate kinase: pykA1 (BA_3382), pyk (BA_4843).
  Phosphonoacetaldehyde <=> Acetaldehyde. Phosphonoacetaldehyde + H2O <=> Acetaldehyde + Orthophosphate (R00747, EC 3.11.1.1). Catalysed by phosphonoacetaldehyde hydrolase: phnX (BA_1340).

The pathway described above: Microbial metabolism in diverse environments - Bacillus anthracis Ames
KEGG pathway ban01120
Class: Pathway map
